One subsystem of blankName (saracardoso/Metabolic_Models), a genome-scale metabolic model of Homo sapiens: 76 reactions and 13 genes.

- H2O + keratan sulfate I -> 6-deoxy-L-galactose + keratan sulfate I, degradation product 1 in the extracellular. MAR07373 (EC 3.2.1.51), encoded by FUCA2 or FUCA1. MetaNetX MNXR99685. Closed in the default model.
- H2O + keratan sulfate I -> 6-deoxy-L-galactose + keratan sulfate I, degradation product 1 in the lysosome. MAR07375 (EC 3.2.1.51), encoded by FUCA2 or FUCA1. MetaNetX MNXR99685.
- H2O + keratan sulfate I, degradation product 1 -> [protein]-L-asparagine + keratan sulfate I, degradation product 2 in the lysosome. MAR07376 (EC 3.5.1.26), encoded by AGA. MetaNetX MNXR100044.
- H2O + keratan sulfate I, degradation product 2 -> keratan sulfate I, degradation product 3 + N-acetylglucosamine in the lysosome. MAR07377 (EC 3.2.1.96), encoded by ENGASE. MetaNetX MNXR97921.
- H2O + keratan sulfate I, degradation product 3 -> keratan sulfate I, degradation product 4 + N-acetylneuraminate in the lysosome. MAR07378 (EC 3.1.6.4, 3.2.1.18, 3.2.1.23, 3.4.16.5), encoded by CTSA and GALNS and GLB1 and NEU1. MetaNetX MNXR104386.
- H2O + keratan sulfate I, degradation product 4 -> H+ + keratan sulfate I, degradation product 5 + sulfate in the lysosome. MAR07379 (EC 3.1.6.4, 3.2.1.18, 3.2.1.23, 3.4.16.5), encoded by CTSA and GALNS and GLB1 and NEU1. MetaNetX MNXR104209.
- 2 H2O + keratan sulfate I, degradation product 5 -> 2 galactose + keratan sulfate I, degradation product 6 in the lysosome. MAR07380 (EC 3.1.6.4, 3.2.1.18, 3.2.1.23, 3.4.16.5), encoded by CTSA and GALNS and GLB1 and NEU1. MetaNetX MNXR99946.
- H2O + keratan sulfate I, degradation product 6 -> H+ + keratan sulfate I, degradation product 7 + sulfate in the lysosome. MAR07381 (EC 3.1.6.14), encoded by GNS. MetaNetX MNXR104210. Closed in the default model.
- 2 H2O + keratan sulfate I, degradation product 7 -> keratan sulfate I, degradation product 8 + 2 N-acetylglucosamine in the lysosome. MAR07383 (EC 3.2.1.52), encoded by HEXB or HEXD or HEXA. MetaNetX MNXR101809. Closed in the default model.
- H2O + keratan sulfate I, degradation product 8 -> galactose + keratan sulfate I, degradation product 9 in the lysosome. MAR07384 (EC 3.1.6.4, 3.2.1.18, 3.2.1.23, 3.4.16.5), encoded by CTSA and GALNS and GLB1 and NEU1. MetaNetX MNXR99947.
- H2O + keratan sulfate I, degradation product 9 -> H+ + keratan sulfate I, degradation product 10 + sulfate in the lysosome. MAR07385 (EC 3.1.6.14), encoded by GNS. MetaNetX MNXR104211. Closed in the default model.
- H2O + keratan sulfate I, degradation product 10 -> keratan sulfate I, degradation product 11 + N-acetylglucosamine in the lysosome. MAR07386 (EC 3.2.1.52), encoded by HEXB or HEXD or HEXA. MetaNetX MNXR101810. Closed in the default model.
- H2O + keratan sulfate I, degradation product 11 -> galactose + keratan sulfate I, degradation product 12 in the lysosome. MAR07388 (EC 3.1.6.4, 3.2.1.18, 3.2.1.23, 3.4.16.5), encoded by CTSA and GALNS and GLB1 and NEU1. MetaNetX MNXR99948.
- H2O + keratan sulfate I, degradation product 12 -> H+ + keratan sulfate I, degradation product 13 + sulfate in the lysosome. MAR07389 (EC 3.1.6.14), encoded by GNS. MetaNetX MNXR104212. Closed in the default model.
- H2O + keratan sulfate I, degradation product 13 -> keratan sulfate I, degradation product 14 + N-acetylglucosamine in the lysosome. MAR07390 (EC 3.2.1.52), encoded by HEXB or HEXD or HEXA. MetaNetX MNXR101811. Closed in the default model.
- H2O + keratan sulfate I, degradation product 14 -> galactose + keratan sulfate I, degradation product 15 in the lysosome. MAR07392 (EC 3.1.6.4, 3.2.1.18, 3.2.1.23, 3.4.16.5), encoded by CTSA and GALNS and GLB1 and NEU1. MetaNetX MNXR99949.
- H2O + keratan sulfate I, degradation product 15 -> H+ + keratan sulfate I, degradation product 16 + sulfate in the lysosome. MAR07393 (EC 3.1.6.14), encoded by GNS. MetaNetX MNXR104213. Closed in the default model.
- H2O + keratan sulfate I, degradation product 16 -> keratan sulfate I, degradation product 17 + N-acetylglucosamine in the lysosome. MAR07394 (EC 3.2.1.52), encoded by HEXB or HEXD or HEXA. MetaNetX MNXR101812. Closed in the default model.
- H2O + keratan sulfate I, degradation product 17 -> galactose + keratan sulfate I, degradation product 18 in the lysosome. MAR07396 (EC 3.1.6.4, 3.2.1.18, 3.2.1.23, 3.4.16.5), encoded by CTSA and GALNS and GLB1 and NEU1. MetaNetX MNXR99950.
- H2O + keratan sulfate I, degradation product 18 -> H+ + keratan sulfate I, degradation product 19 + sulfate in the lysosome. MAR07397 (EC 3.1.6.14), encoded by GNS. MetaNetX MNXR104214. Closed in the default model.
- H2O + keratan sulfate I, degradation product 19 -> keratan sulfate I, degradation product 20 + N-acetylglucosamine in the lysosome. MAR07399 (EC 3.2.1.52), encoded by HEXB or HEXD or HEXA. MetaNetX MNXR101813. Closed in the default model.
- H2O + keratan sulfate I, degradation product 20 -> galactose + keratan sulfate I, degradation product 21 in the lysosome. MAR07400 (EC 3.1.6.4, 3.2.1.18, 3.2.1.23, 3.4.16.5), encoded by CTSA and GALNS and GLB1 and NEU1. MetaNetX MNXR99951.
- H2O + keratan sulfate I, degradation product 21 -> H+ + keratan sulfate I, degradation product 22 + sulfate in the lysosome. MAR07401 (EC 3.1.6.14), encoded by GNS. MetaNetX MNXR104215. Closed in the default model.
- H2O + keratan sulfate I, degradation product 22 -> keratan sulfate I, degradation product 23 + N-acetylglucosamine in the lysosome. MAR07402 (EC 3.2.1.52), encoded by HEXB or HEXD or HEXA. MetaNetX MNXR101814. Closed in the default model.
- H2O + keratan sulfate I, degradation product 23 -> galactose + keratan sulfate I, degradation product 24 in the lysosome. MAR07404 (EC 3.1.6.4, 3.2.1.18, 3.2.1.23, 3.4.16.5), encoded by CTSA and GALNS and GLB1 and NEU1. MetaNetX MNXR99952.
- H2O + keratan sulfate I, degradation product 24 -> H+ + keratan sulfate I, degradation product 25 + sulfate in the lysosome. MAR07405 (EC 3.1.6.14), encoded by GNS. MetaNetX MNXR104216. Closed in the default model.
- H2O + keratan sulfate I, degradation product 25 -> keratan sulfate I, degradation product 26 + N-acetylglucosamine in the lysosome. MAR07406 (EC 3.2.1.52), encoded by HEXB or HEXD or HEXA. MetaNetX MNXR101815. Closed in the default model.
- H2O + keratan sulfate I, degradation product 26 -> galactose + keratan sulfate I, degradation product 27 in the lysosome. MAR07408 (EC 3.1.6.4, 3.2.1.18, 3.2.1.23, 3.4.16.5), encoded by CTSA and GALNS and GLB1 and NEU1. MetaNetX MNXR99934.
- H2O + keratan sulfate I, degradation product 27 -> H+ + keratan sulfate I, degradation product 28 + sulfate in the lysosome. MAR07409 (EC 3.1.6.14), encoded by GNS. MetaNetX MNXR104217. Closed in the default model.
- H2O + keratan sulfate I, degradation product 28 -> keratan sulfate I, degradation product 29 + N-acetylglucosamine in the lysosome. MAR07410 (EC 3.2.1.52), encoded by HEXB or HEXD or HEXA. MetaNetX MNXR101816. Closed in the default model.
- H2O + keratan sulfate I, degradation product 29 -> galactose + keratan sulfate I, degradation product 30 in the lysosome. MAR07412 (EC 3.1.6.4, 3.2.1.18, 3.2.1.23, 3.4.16.5), encoded by CTSA and GALNS and GLB1 and NEU1. MetaNetX MNXR99935.
- H2O + keratan sulfate I, degradation product 30 -> H+ + keratan sulfate I, degradation product 31 + sulfate in the lysosome. MAR07413 (EC 3.1.6.14), encoded by GNS. MetaNetX MNXR104218. Closed in the default model.
- H2O + keratan sulfate I, degradation product 31 -> keratan sulfate I, degradation product 32 + N-acetylglucosamine in the lysosome. MAR07414 (EC 3.2.1.52), encoded by HEXB or HEXD or HEXA. MetaNetX MNXR101817. Closed in the default model.
- H2O + keratan sulfate I, degradation product 32 -> galactose + keratan sulfate I, degradation product 33 in the lysosome. MAR07416 (EC 3.1.6.4, 3.2.1.18, 3.2.1.23, 3.4.16.5), encoded by CTSA and GALNS and GLB1 and NEU1. MetaNetX MNXR99936.
- H2O + keratan sulfate I, degradation product 33 -> H+ + keratan sulfate I, degradation product 34 + sulfate in the lysosome. MAR07417 (EC 3.1.6.14), encoded by GNS. MetaNetX MNXR104220. Closed in the default model.
- H2O + keratan sulfate I, degradation product 34 -> keratan sulfate I, degradation product 35 + N-acetylglucosamine in the lysosome. MAR07419 (EC 3.2.1.52), encoded by HEXB or HEXD or HEXA. MetaNetX MNXR101818. Closed in the default model.
- H2O + keratan sulfate I, degradation product 35 -> galactose + keratan sulfate I, degradation product 36 in the lysosome. MAR07420 (EC 3.1.6.4, 3.2.1.18, 3.2.1.23, 3.4.16.5), encoded by CTSA and GALNS and GLB1 and NEU1. MetaNetX MNXR99937.
- H2O + keratan sulfate I, degradation product 36 -> H+ + keratan sulfate I, degradation product 37 + sulfate in the lysosome. MAR07421 (EC 3.1.6.14), encoded by GNS. MetaNetX MNXR104221. Closed in the default model.
- H2O + keratan sulfate I, degradation product 37 -> keratan sulfate I, degradation product 38 + N-acetylglucosamine in the lysosome. MAR07422 (EC 3.2.1.52), encoded by HEXB or HEXD or HEXA. MetaNetX MNXR101820. Closed in the default model.
- H2O + keratan sulfate I, degradation product 38 -> galactose + keratan sulfate I, degradation product 39 in the lysosome. MAR07424 (EC 3.1.6.4, 3.2.1.18, 3.2.1.23, 3.4.16.5), encoded by CTSA and GALNS and GLB1 and NEU1. MetaNetX MNXR99938.
- H2O + keratan sulfate I, degradation product 39 -> keratan sulfate I, degradation product 40 + N-acetylglucosamine in the lysosome. MAR07425 (EC 3.2.1.52), encoded by HEXB or HEXD or HEXA. MetaNetX MNXR101821.
- H2O + keratan sulfate I, degradation product 40 -> galactose + keratan sulfate I, degradation product 41 in the lysosome. MAR07426 (EC 3.1.6.4, 3.2.1.18, 3.2.1.23, 3.4.16.5), encoded by CTSA and GALNS and GLB1 and NEU1. MetaNetX MNXR99939.
- H2O + keratan sulfate I, degradation product 41 -> (alpha-D-mannosyl)2-beta-D-mannosyl-N-acetylglucosamine + N-acetylglucosamine in the lysosome. MAR07427 (EC 3.2.1.52), encoded by HEXB or HEXD or HEXA. MetaNetX MNXR101822.
- 2 H2O + keratan sulfate I, degradation product 36 -> H+ + keratan sulfate I, degradation product 38 + N-acetylglucosamine + sulfate in the lysosome. MAR07423 (EC 3.2.1.52), encoded by HEXB or HEXD or HEXA. MetaNetX MNXR101845.
- 2 H2O + keratan sulfate I, degradation product 33 -> H+ + keratan sulfate I, degradation product 35 + N-acetylglucosamine + sulfate in the lysosome. MAR07418 (EC 3.2.1.52), encoded by HEXB or HEXD or HEXA. MetaNetX MNXR101844.
- 2 H2O + keratan sulfate I, degradation product 30 -> H+ + keratan sulfate I, degradation product 32 + N-acetylglucosamine + sulfate in the lysosome. MAR07415 (EC 3.2.1.52), encoded by HEXB or HEXD or HEXA. MetaNetX MNXR101843.
- 2 H2O + keratan sulfate I, degradation product 27 -> H+ + keratan sulfate I, degradation product 29 + N-acetylglucosamine + sulfate in the lysosome. MAR07411 (EC 3.2.1.52), encoded by HEXB or HEXD or HEXA. MetaNetX MNXR101842.
- 2 H2O + keratan sulfate I, degradation product 24 -> H+ + keratan sulfate I, degradation product 26 + N-acetylglucosamine + sulfate in the lysosome. MAR07407 (EC 3.2.1.52), encoded by HEXB or HEXD or HEXA. MetaNetX MNXR101841.
- 2 H2O + keratan sulfate I, degradation product 21 -> H+ + keratan sulfate I, degradation product 23 + N-acetylglucosamine + sulfate in the lysosome. MAR07403 (EC 3.2.1.52), encoded by HEXB or HEXD or HEXA. MetaNetX MNXR101840.
- 2 H2O + keratan sulfate I, degradation product 18 -> H+ + keratan sulfate I, degradation product 20 + N-acetylglucosamine + sulfate in the lysosome. MAR07398 (EC 3.2.1.52), encoded by HEXB or HEXD or HEXA. MetaNetX MNXR101839.
- 2 H2O + keratan sulfate I, degradation product 15 -> H+ + keratan sulfate I, degradation product 17 + N-acetylglucosamine + sulfate in the lysosome. MAR07395 (EC 3.2.1.52), encoded by HEXB or HEXD or HEXA. MetaNetX MNXR101838.
- 2 H2O + keratan sulfate I, degradation product 12 -> H+ + keratan sulfate I, degradation product 14 + N-acetylglucosamine + sulfate in the lysosome. MAR07391 (EC 3.2.1.52), encoded by HEXB or HEXD or HEXA. MetaNetX MNXR101837.
- 2 H2O + keratan sulfate I, degradation product 9 -> H+ + keratan sulfate I, degradation product 11 + N-acetylglucosamine + sulfate in the lysosome. MAR07387 (EC 3.2.1.52), encoded by HEXB or HEXD or HEXA. MetaNetX MNXR101836.
- 3 H2O + keratan sulfate I, degradation product 6 -> H+ + keratan sulfate I, degradation product 8 + 2 N-acetylglucosamine + sulfate in the lysosome. MAR07382 (EC 3.2.1.52), encoded by HEXB or HEXD or HEXA. MetaNetX MNXR101857.
- H2O + keratan sulfate II (core 2-linked) -> keratan sulfate II (core 2-linked), degradation product 1 + N-acetylneuraminate in the lysosome. MAR07455 (EC 3.1.6.4, 3.2.1.18, 3.2.1.23, 3.4.16.5), encoded by CTSA and GALNS and GLB1 and NEU1. MetaNetX MNXR104387.
- H2O + keratan sulfate II (core 2-linked), degradation product 1 -> H+ + keratan sulfate II (core 2-linked), degradation product 2 + sulfate in the lysosome. MAR07456 (EC 3.1.6.4, 3.2.1.18, 3.2.1.23, 3.4.16.5), encoded by CTSA and GALNS and GLB1 and NEU1. MetaNetX MNXR104222.
- 2 H2O + keratan sulfate II (core 2-linked), degradation product 2 -> 2 galactose + keratan sulfate II (core 2-linked), degradation product 3 in the lysosome. MAR07457 (EC 3.1.6.4, 3.2.1.18, 3.2.1.23, 3.4.16.5), encoded by CTSA and GALNS and GLB1 and NEU1. MetaNetX MNXR99940.
- H2O + keratan sulfate II (core 2-linked), degradation product 3 -> H+ + keratan sulfate II (core 2-linked), degradation product 4 + sulfate in the lysosome. MAR07458 (EC 3.1.6.14), encoded by GNS. MetaNetX MNXR104223. Closed in the default model.
- H2O + keratan sulfate II (core 2-linked), degradation product 4 -> keratan sulfate II (core 2-linked), degradation product 5 + N-acetylglucosamine in the lysosome. MAR07460 (EC 3.2.1.52), encoded by HEXB or HEXD or HEXA. MetaNetX MNXR101823. Closed in the default model.
- H2O + keratan sulfate II (core 2-linked), degradation product 5 -> galactose + keratan sulfate II (core 2-linked), degradation product 6 in the lysosome. MAR07461 (EC 3.1.6.4, 3.2.1.18, 3.2.1.23, 3.4.16.5), encoded by CTSA and GALNS and GLB1 and NEU1. MetaNetX MNXR99941.
- 2 H2O + keratan sulfate II (core 2-linked), degradation product 6 -> H+ + keratan sulfate II (core 2-linked), degradation product 8 + N-acetylglucosamine + sulfate in the lysosome. MAR07462 (EC 3.2.1.52), encoded by HEXB or HEXD or HEXA. MetaNetX MNXR101848.
- H2O + keratan sulfate II (core 2-linked), degradation product 8 -> galactose + keratan sulfate II (core 2-linked), degradation product 9 in the lysosome. MAR07465 (EC 3.1.6.4, 3.2.1.18, 3.2.1.23, 3.4.16.5), encoded by CTSA and GALNS and GLB1 and NEU1. MetaNetX MNXR99942.
- H2O + keratan sulfate II (core 2-linked), degradation product 9 -> F1alpha + N-acetylglucosamine in the lysosome. MAR07466 (EC 3.2.1.52), encoded by HEXB or HEXD or HEXA. MetaNetX MNXR101825.
- F1alpha + H2O -> core 6 + galactose in the lysosome. MAR07467 (EC 3.1.6.4, 3.2.1.18, 3.2.1.23, 3.4.16.5), encoded by CTSA and GALNS and GLB1 and NEU1. MetaNetX MNXR99943.
- core 6 + H2O -> N-acetylglucosamine + Tn-antigen in the lysosome. MAR07468, no gene assigned. MetaNetX MNXR101903.
- H+ + Tn-antigen + UDP -> [protein]-L-serine + UDP-N-acetyl-D-galactosamine in the lysosome. MAR07469 (EC 3.2.1.49), encoded by NAGA. MetaNetX MNXR100001. Closed in the default model.
- H+ + Tn-antigen + UDP -> UDP-N-acetyl-D-galactosamine + Protein-Linked Serine Or Threonine Residue (O-Glycosylation Site) in the lysosome. N-Acetylgalactosaminidase, Alpha- (EC 3.2.1.49), encoded by NAGA. PMID 2174888, 2551294. MetaNetX MNXR100001.
- H2O + keratan sulfate II (core 2-linked), degradation product 6 -> H+ + keratan sulfate II (core 2-linked), degradation product 7 + sulfate in the lysosome. MAR07463 (EC 3.1.6.14), encoded by GNS. MetaNetX MNXR104224. Closed in the default model.
- H2O + keratan sulfate II (core 2-linked), degradation product 7 -> keratan sulfate II (core 2-linked), degradation product 8 + N-acetylglucosamine in the lysosome. MAR07464 (EC 3.2.1.52), encoded by HEXB or HEXD or HEXA. MetaNetX MNXR101824. Closed in the default model.
- 2 H2O + keratan sulfate II (core 2-linked), degradation product 3 -> H+ + keratan sulfate II (core 2-linked), degradation product 5 + N-acetylglucosamine + sulfate in the lysosome. MAR07459 (EC 3.2.1.52), encoded by HEXB or HEXD or HEXA. MetaNetX MNXR101847.
- H2O + keratan sulfate II (core 4-linked) -> keratan sulfate II (core 4-linked), degradation product 1 + N-acetylneuraminate in the lysosome. MAR07484 (EC 3.1.6.4, 3.2.1.18, 3.2.1.23, 3.4.16.5), encoded by CTSA and GALNS and GLB1 and NEU1. MetaNetX MNXR104388.
- H2O + keratan sulfate II (core 4-linked), degradation product 1 -> H+ + keratan sulfate II (core 4-linked), degradation product 2 + sulfate in the lysosome. MAR07485 (EC 3.1.6.4, 3.2.1.18, 3.2.1.23, 3.4.16.5), encoded by CTSA and GALNS and GLB1 and NEU1. MetaNetX MNXR104225.
- 2 H2O + keratan sulfate II (core 4-linked), degradation product 2 -> 2 galactose + keratan sulfate II (core 4-linked), degradation product 3 in the lysosome. MAR07486 (EC 3.1.6.4, 3.2.1.18, 3.2.1.23, 3.4.16.5), encoded by CTSA and GALNS and GLB1 and NEU1. MetaNetX MNXR99945.
- H2O + keratan sulfate II (core 4-linked), degradation product 3 -> H+ + keratan sulfate II (core 4-linked), degradation product 4 + sulfate in the lysosome. MAR07487 (EC 3.1.6.14), encoded by GNS. MetaNetX MNXR104226. Closed in the default model.
- 2 H2O + keratan sulfate II (core 4-linked), degradation product 4 -> keratan sulfate II (core 2-linked), degradation product 5 + 2 N-acetylglucosamine in the lysosome. MAR07489 (EC 3.2.1.52), encoded by HEXB or HEXD or HEXA. MetaNetX MNXR101826. Closed in the default model.
- 3 H2O + keratan sulfate II (core 4-linked), degradation product 3 -> H+ + keratan sulfate II (core 2-linked), degradation product 5 + 2 N-acetylglucosamine + sulfate in the lysosome. MAR07488 (EC 3.2.1.52), encoded by HEXB or HEXD or HEXA. MetaNetX MNXR101849.

Subsystem: Keratan sulfate degradation